837.83 (emmamglass/PATHGENN): Lysine degradation
Organism: Porphyromonas gingivalis
6 reactions and 7 genes.
The model file names no subsystems; reactions are grouped by the subsystem or pathway that their identifiers have in BiGG, VMH, KEGG or MetaCyc, so a group may be only a fragment of its pathway.
Identifiers like pgi:PG_1075 are KEGG genes, often of other species, which seem to stand in for this genome's matching genes.

1. Butanoyl-CoA:acetoacetate CoA-transferase (rxn00994_c), EC 2.8.3.9
   Acetoacetate + Butyryl-CoA <=> Butyrate + Acetoacetyl-CoA  (cytosol)
   Genes: pgi:PG_1075 or pgi:PG_1066

2. D-2,6-Diaminohexanoic acid 5,6-aminomutase (rxn02045_c), EC 5.4.3.4
   D-Lysine <=> 2,5-Diaminohexanoate  (cytosol)
   Genes: pgi:PG_1074 or pgi:PG_1073

3. L-Lysine 2,3-aminomutase (rxn00321_c), EC 5.4.3.2
   L-Lysine <=> L-beta-Lysine  (cytosol)
   Genes: pgi:PG_1070

4. (3S)-3,6-Diaminohexanoate 5,6-aminomutase (rxn02344_c), EC 5.4.3.3
   L-beta-Lysine <=> (3S,5S)-3,5-Diaminocaproate  (cytosol)
   Genes: pgi:PG_1074 or pgi:PG_1073

5. L-erythro-3,5-diaminohexanoate:NAD+ oxidoreductase (deaminating) (rxn02403_c), EC 1.4.1.11
   H2O + NAD + (3S,5S)-3,5-Diaminocaproate <=> (S)-5-Amino-3-oxohexanoate + NADH + NH3 + H+  (cytosol)
   Genes: pgi:PG_1069

6. L-3-Aminobutyryl-CoA ammonia-lyase (rxn02170_c), EC 4.3.1.14
   L-3-Aminobutyryl-CoA => NH3 + Crotonyl-CoA  (cytosol)
   Genes: pgi:PG_1067

Genes: pgi:PG_1075, pgi:PG_1066, pgi:PG_1074, pgi:PG_1073, pgi:PG_1070, pgi:PG_1069, pgi:PG_1067